# Metabolic pathways - Pseudoalteromonas distincta (part 2 of 8)
KEGG pathway pdv01100
Organism: Pseudoalteromonas distincta (Prokaryotes > Bacteria > other Gammaproteobacteria > Pseudoalteromonas)
The steps and any description are KEGG's general ones. This genome's genes are matched to them by orthology.

[Valine/isoleucine biosynthesis, pyruvate => valine / 2-oxobutanoate => isoleucine (module M00019, complete in this genome)]
Step 4: (R)-2,3-Dihydroxy-3-methylbutanoate <=> 3-Methyl-2-oxobutanoic acid. (R)-2,3-Dihydroxy-3-methylbutanoate <=> 3-Methyl-2-oxobutanoic acid + H2O (R04441, EC 4.2.1.9). Catalysed by dihydroxy-acid dehydratase: ilvD (FFU37_00305).
Step 5: 3-Methyl-2-oxobutanoic acid <=> L-Valine. L-Valine + 2-Oxoglutarate <=> 3-Methyl-2-oxobutanoic acid + L-Glutamate (R01214, EC 2.6.1.42). Catalysed by branched-chain amino acid aminotransferase: FFU37_08260.
Step 6: New starting compound: 2-Oxobutanoate <=> (S)-2-Aceto-2-hydroxybutanoate. Pyruvate + 2-Oxobutanoate <=> (S)-2-Aceto-2-hydroxybutanoate + CO2 (R08648, EC 2.2.1.6). Catalysed by acetolactate synthase I/II/III large subunit: FFU37_00295, FFU37_16880; acetolactate synthase I/III small subunit: ilvN; acetolactate synthase II small subunit: ilvM.
Step 7: (S)-2-Aceto-2-hydroxybutanoate <=> (R)-3-Hydroxy-3-methyl-2-oxopentanoate (R05069, EC 1.1.1.86). Catalysed by ketol-acid reductoisomerase: ilvC.
Step 8: (R)-3-Hydroxy-3-methyl-2-oxopentanoate => (R)-2,3-Dihydroxy-3-methylpentanoate. (R)-2,3-Dihydroxy-3-methylpentanoate + NADP+ <=> (R)-3-Hydroxy-3-methyl-2-oxopentanoate + NADPH + H+ (R05068, EC 1.1.1.86). Catalysed by ketol-acid reductoisomerase: ilvC.
Step 9: (R)-2,3-Dihydroxy-3-methylpentanoate <=> (S)-3-Methyl-2-oxopentanoic acid. (R)-2,3-Dihydroxy-3-methylpentanoate <=> (S)-3-Methyl-2-oxopentanoic acid + H2O (R05070, EC 4.2.1.9). Catalysed by dihydroxy-acid dehydratase: ilvD.
Step 10: (S)-3-Methyl-2-oxopentanoic acid <=> L-Isoleucine. L-Isoleucine + 2-Oxoglutarate <=> (S)-3-Methyl-2-oxopentanoic acid + L-Glutamate (R02199, EC 2.6.1.42). Catalysed by branched-chain amino acid aminotransferase: FFU37_08260.

[De novo purine biosynthesis, PRPP + glutamine => IMP (module M00048, complete in this genome)]
Step 1: 5-Phospho-alpha-D-ribose 1-diphosphate + L-Glutamine <=> 5-Phosphoribosylamine. 5-Phosphoribosylamine + Diphosphate + L-Glutamate <=> L-Glutamine + 5-Phospho-alpha-D-ribose 1-diphosphate + H2O (R01072, EC 2.4.2.14). Catalysed by amidophosphoribosyltransferase: purF (FFU37_03680).
Step 2: 5-Phosphoribosylamine <=> 5'-Phosphoribosylglycinamide. ATP + 5-Phosphoribosylamine + Glycine <=> ADP + Orthophosphate + 5'-Phosphoribosylglycinamide (R04144, EC 6.3.4.13). Catalysed by phosphoribosylamine---glycine ligase: purD (FFU37_13595).
Step 3: 5'-Phosphoribosylglycinamide <=> 5'-Phosphoribosyl-N-formylglycinamide. 10-Formyltetrahydrofolate + 5'-Phosphoribosylglycinamide <=> Tetrahydrofolate + 5'-Phosphoribosyl-N-formylglycinamide (R04325, EC 2.1.2.2). Catalysed by phosphoribosylglycinamide formyltransferase 1: purN (FFU37_04360).
Step 4: 5'-Phosphoribosyl-N-formylglycinamide <=> 2-(Formamido)-N1-(5'-phosphoribosyl)acetamidine. ATP + 5'-Phosphoribosyl-N-formylglycinamide + L-Glutamine + H2O <=> ADP + Orthophosphate + 2-(Formamido)-N1-(5'-phosphoribosyl)acetamidine + L-Glutamate (R04463, EC 6.3.5.3). Catalysed by phosphoribosylformylglycinamidine synthase: purL (FFU37_11780).
Step 5: 2-(Formamido)-N1-(5'-phosphoribosyl)acetamidine <=> Aminoimidazole ribotide. ATP + 2-(Formamido)-N1-(5'-phosphoribosyl)acetamidine <=> ADP + Orthophosphate + Aminoimidazole ribotide (R04208, EC 6.3.3.1). Catalysed by phosphoribosylformylglycinamidine cyclo-ligase: purM (FFU37_04365).
Step 6: Aminoimidazole ribotide <=> 5-Carboxyamino-1-(5-phospho-D-ribosyl)imidazole. ATP + Aminoimidazole ribotide + HCO3- <=> ADP + Orthophosphate + 5-Carboxyamino-1-(5-phospho-D-ribosyl)imidazole (R07404, EC 6.3.4.18). Catalysed by 5-(carboxyamino)imidazole ribonucleotide synthase: FFU37_06840.
Step 7: 5-Carboxyamino-1-(5-phospho-D-ribosyl)imidazole <=> 1-(5-Phospho-D-ribosyl)-5-amino-4-imidazolecarboxylate (R07405, EC 5.4.99.18). Catalysed by 5-(carboxyamino)imidazole ribonucleotide mutase: purE (FFU37_06845).
Step 8: 1-(5-Phospho-D-ribosyl)-5-amino-4-imidazolecarboxylate <=> 1-(5'-Phosphoribosyl)-5-amino-4-(N-succinocarboxamide)-imidazole. ATP + 1-(5-Phospho-D-ribosyl)-5-amino-4-imidazolecarboxylate + L-Aspartate <=> ADP + Orthophosphate + 1-(5'-Phosphoribosyl)-5-amino-4-(N-succinocarboxamide)-imidazole (R04591, EC 6.3.2.6). Catalysed by phosphoribosylaminoimidazole-succinocarboxamide synthase: FFU37_13160.
Step 9: 1-(5'-Phosphoribosyl)-5-amino-4-(N-succinocarboxamide)-imidazole <=> 1-(5'-Phosphoribosyl)-5-amino-4-imidazolecarboxamide. 1-(5'-Phosphoribosyl)-5-amino-4-(N-succinocarboxamide)-imidazole <=> Fumarate + 1-(5'-Phosphoribosyl)-5-amino-4-imidazolecarboxamide (R04559, EC 4.3.2.2). Catalysed by adenylosuccinate lyase: purB (FFU37_07490).
Step 10: 1-(5'-Phosphoribosyl)-5-amino-4-imidazolecarboxamide <=> 1-(5'-Phosphoribosyl)-5-formamido-4-imidazolecarboxamide. 10-Formyltetrahydrofolate + 1-(5'-Phosphoribosyl)-5-amino-4-imidazolecarboxamide <=> Tetrahydrofolate + 1-(5'-Phosphoribosyl)-5-formamido-4-imidazolecarboxamide (R04560, EC 2.1.2.3). Catalysed by phosphoribosylaminoimidazolecarboxamide formyltransferase / IMP cyclohydrolase: purH (FFU37_13585).
Step 11: 1-(5'-Phosphoribosyl)-5-formamido-4-imidazolecarboxamide <=> IMP. IMP + H2O <=> 1-(5'-Phosphoribosyl)-5-formamido-4-imidazolecarboxamide (R01127, EC 3.5.4.10). Catalysed by phosphoribosylaminoimidazolecarboxamide formyltransferase / IMP cyclohydrolase: purH.

[Heme biosynthesis, plants and bacteria, glutamate => heme (module M00121, complete in this genome)]
Step 1: L-Glutamate <=> L-Glutamyl-tRNA(Glu). tRNA(Glu) + L-Glutamate + ATP <=> L-Glutamyl-tRNA(Glu) + Diphosphate + AMP (R05578, EC 6.1.1.17). Catalysed by glutamyl-tRNA synthetase: FFU37_02395.
Step 2: L-Glutamyl-tRNA(Glu) <=> (S)-4-Amino-5-oxopentanoate. L-Glutamyl-tRNA(Glu) + NADPH + H+ <=> (S)-4-Amino-5-oxopentanoate + tRNA(Glu) + NADP+ (R04109, EC 1.2.1.70). Catalysed by glutamyl-tRNA reductase: hemA (FFU37_09770).
Step 3: (S)-4-Amino-5-oxopentanoate <=> 5-Aminolevulinate. 5-Aminolevulinate <=> (S)-4-Amino-5-oxopentanoate (R02272, EC 5.4.3.8). Catalysed by glutamate-1-semialdehyde 2,1-aminomutase: hemL (FFU37_11275).
Step 4: 5-Aminolevulinate <=> Porphobilinogen. 2 5-Aminolevulinate <=> Porphobilinogen + 2 H2O (R00036, EC 4.2.1.24). Catalysed by porphobilinogen synthase: hemB (FFU37_15935).
Step 5: Porphobilinogen <=> Hydroxymethylbilane. 4 Porphobilinogen + H2O <=> Hydroxymethylbilane + 4 Ammonia (R00084, EC 2.5.1.61). Catalysed by hydroxymethylbilane synthase: hemC (FFU37_14865).
Step 6: Hydroxymethylbilane <=> Uroporphyrinogen III. Hydroxymethylbilane <=> Uroporphyrinogen III + H2O (R03165, EC 4.2.1.75). Catalysed by uroporphyrinogen III methyltransferase / synthase: FFU37_14860.
Step 7: Uroporphyrinogen III <=> Coproporphyrinogen III. Uroporphyrinogen III <=> Coproporphyrinogen III + 4 CO2 (R03197, EC 4.1.1.37). Catalysed by uroporphyrinogen decarboxylase: hemE (FFU37_16165).
Step 8: Coproporphyrinogen III <=> Protoporphyrinogen IX. Coproporphyrinogen III + Oxygen <=> Protoporphyrinogen IX + 2 CO2 + 2 H2O (R03220, EC 1.3.3.3). Catalysed by coproporphyrinogen III oxidase: hemF (FFU37_15585). Alternatively: Coproporphyrinogen III + 2 S-Adenosyl-L-methionine <=> Protoporphyrinogen IX + 2 CO2 + 2 L-Methionine + 2 5'-Deoxyadenosine (R06895, EC 1.3.98.3). Catalysed by oxygen-independent coproporphyrinogen III oxidase: hemN (FFU37_00395).
Step 9: Protoporphyrinogen IX <=> Protoporphyrin. Protoporphyrinogen IX + 3 Acceptor <=> Protoporphyrin + 3 Reduced acceptor (R12605, EC 1.3.99.-). Catalysed by protoporphyrinogen IX oxidase: FFU37_11265.
Step 10: Protoporphyrin <=> Heme. Protoporphyrin + Fe2+ <=> Heme + 2 H+ (R00310, EC 4.98.1.1). Catalysed by protoporphyrin/coproporphyrin ferrochelatase: FFU37_17835.

[Histidine biosynthesis, PRPP => histidine (module M00026, complete in this genome)]
Step 1: 5-Phospho-alpha-D-ribose 1-diphosphate <=> 1-(5-Phospho-D-ribosyl)-ATP. 1-(5-Phospho-D-ribosyl)-ATP + Diphosphate <=> ATP + 5-Phospho-alpha-D-ribose 1-diphosphate (R01071, EC 2.4.2.17). Catalysed by ATP phosphoribosyltransferase: hisG (FFU37_17000).
Step 2: 1-(5-Phospho-D-ribosyl)-ATP <=> Phosphoribosyl-AMP. 1-(5-Phospho-D-ribosyl)-ATP + H2O <=> Phosphoribosyl-AMP + Diphosphate (R04035, EC 3.6.1.31). Catalysed by phosphoribosyl-AMP cyclohydrolase / phosphoribosyl-ATP pyrophosphohydrolase: FFU37_16965.
Step 3: Phosphoribosyl-AMP <=> 5-(5-Phospho-D-ribosylaminoformimino)-1-(5-phosphoribosyl)-imidazole-4-carboxamide. Phosphoribosyl-AMP + H2O <=> 5-(5-Phospho-D-ribosylaminoformimino)-1-(5-phosphoribosyl)-imidazole-4-carboxamide (R04037, EC 3.5.4.19). Catalysed by phosphoribosyl-AMP cyclohydrolase / phosphoribosyl-ATP pyrophosphohydrolase: FFU37_16965.
Step 4: 5-(5-Phospho-D-ribosylaminoformimino)-1-(5-phosphoribosyl)-imidazole-4-carboxamide <=> N-(5'-Phospho-D-1'-ribulosylformimino)-5-amino-1-(5''-phospho-D-ribosyl)-4-imidazolecarboxamide (R04640, EC 5.3.1.16). Catalysed by phosphoribosylformimino-5-aminoimidazole carboxamide ribotide isomerase: FFU37_16975.
Step 5: N-(5'-Phospho-D-1'-ribulosylformimino)-5-amino-1-(5''-phospho-D-ribosyl)-4-imidazolecarboxamide <=> D-erythro-1-(Imidazol-4-yl)glycerol 3-phosphate. N-(5'-Phospho-D-1'-ribulosylformimino)-5-amino-1-(5''-phospho-D-ribosyl)-4-imidazolecarboxamide + L-Glutamine <=> D-erythro-1-(Imidazol-4-yl)glycerol 3-phosphate + 1-(5'-Phosphoribosyl)-5-amino-4-imidazolecarboxamide + L-Glutamate (R04558, EC 4.3.2.10). Catalysed by imidazole glycerol-phosphate synthase subunit HisF: hisF (FFU37_16970); imidazole glycerol-phosphate synthase subunit HisH: hisH (FFU37_16980).
Step 6: D-erythro-1-(Imidazol-4-yl)glycerol 3-phosphate <=> 3-(Imidazol-4-yl)-2-oxopropyl phosphate. D-erythro-1-(Imidazol-4-yl)glycerol 3-phosphate <=> 3-(Imidazol-4-yl)-2-oxopropyl phosphate + H2O (R03457, EC 4.2.1.19). Catalysed by imidazoleglycerol-phosphate dehydratase / histidinol-phosphatase: hisB (FFU37_16985).
Step 7: 3-(Imidazol-4-yl)-2-oxopropyl phosphate <=> L-Histidinol phosphate. L-Histidinol phosphate + 2-Oxoglutarate <=> 3-(Imidazol-4-yl)-2-oxopropyl phosphate + L-Glutamate (R03243, EC 2.6.1.9). Catalysed by histidinol-phosphate aminotransferase: hisC (FFU37_16990).
Step 8: L-Histidinol phosphate <=> L-Histidinol. L-Histidinol phosphate + H2O <=> L-Histidinol + Orthophosphate (R03013, EC 3.1.3.15). Catalysed by imidazoleglycerol-phosphate dehydratase / histidinol-phosphatase: hisB.
Step 9: L-Histidinol <=> L-Histidinal. L-Histidinol + NAD+ <=> L-Histidinal + NADH + H+ (R03012, EC 1.1.1.23). Catalysed by histidinol dehydrogenase: hisD (FFU37_16995).
Step 10: L-Histidinal <=> L-Histidine. L-Histidinal + H2O + NAD+ <=> L-Histidine + NADH + H+ (R01163, EC 1.1.1.23). Catalysed by histidinol dehydrogenase: hisD.

[Lysine biosynthesis, succinyl-DAP pathway, aspartate => lysine (module M00016, complete in this genome)]
Step 1: L-Aspartate <=> 4-Phospho-L-aspartate. ATP + L-Aspartate <=> ADP + 4-Phospho-L-aspartate (R00480, EC 2.7.2.4). Catalysed by aspartate kinase: lysC (FFU37_08660), FFU37_12570; bifunctional aspartokinase / homoserine dehydrogenase 1: thrA (FFU37_11930); bifunctional aspartokinase / homoserine dehydrogenase 2: FFU37_00540.
Step 2: 4-Phospho-L-aspartate <=> L-Aspartate 4-semialdehyde. L-Aspartate 4-semialdehyde + Orthophosphate + NADP+ <=> 4-Phospho-L-aspartate + NADPH + H+ (R02291, EC 1.2.1.11). Catalysed by aspartate-semialdehyde dehydrogenase: FFU37_03645, asd (FFU37_17190).
Step 3: L-Aspartate 4-semialdehyde <=> (2S,4S)-4-Hydroxy-2,3,4,5-tetrahydrodipicolinate. L-Aspartate 4-semialdehyde + Pyruvate <=> (2S,4S)-4-Hydroxy-2,3,4,5-tetrahydrodipicolinate + H2O (R10147, EC 4.3.3.7). Catalysed by 4-hydroxy-tetrahydrodipicolinate synthase: FFU37_05035, FFU37_16355, dapA (FFU37_20015).
Step 4: (2S,4S)-4-Hydroxy-2,3,4,5-tetrahydrodipicolinate <=> 2,3,4,5-Tetrahydrodipicolinate. 2,3,4,5-Tetrahydrodipicolinate + NAD+ + H2O <=> (2S,4S)-4-Hydroxy-2,3,4,5-tetrahydrodipicolinate + NADH + H+ (R04198, EC 1.17.1.8). Catalysed by 4-hydroxy-tetrahydrodipicolinate reductase: dapB (FFU37_08775). Alternatively: 2,3,4,5-Tetrahydrodipicolinate + NADP+ + H2O <=> (2S,4S)-4-Hydroxy-2,3,4,5-tetrahydrodipicolinate + NADPH + H+ (R04199, EC 1.17.1.8). Catalysed by 4-hydroxy-tetrahydrodipicolinate reductase: dapB.
Step 5: 2,3,4,5-Tetrahydrodipicolinate <=> N-Succinyl-2-L-amino-6-oxoheptanedioate. Succinyl-CoA + 2,3,4,5-Tetrahydrodipicolinate + H2O <=> CoA + N-Succinyl-2-L-amino-6-oxoheptanedioate (R04365, EC 2.3.1.117). Catalysed by 2,3,4,5-tetrahydropyridine-2,6-dicarboxylate N-succinyltransferase: dapD (FFU37_03865), FFU37_16350.
Step 6: N-Succinyl-2-L-amino-6-oxoheptanedioate <=> N-Succinyl-LL-2,6-diaminoheptanedioate. N-Succinyl-LL-2,6-diaminoheptanedioate + 2-Oxoglutarate <=> N-Succinyl-2-L-amino-6-oxoheptanedioate + L-Glutamate (R04475, EC 2.6.1.17). Catalysed by acetylornithine/N-succinyldiaminopimelate aminotransferase: FFU37_16655, FFU37_20105.
Step 7: N-Succinyl-LL-2,6-diaminoheptanedioate <=> LL-2,6-Diaminoheptanedioate. N-Succinyl-LL-2,6-diaminoheptanedioate + H2O <=> Succinate + LL-2,6-Diaminoheptanedioate (R02734, EC 3.5.1.18). Catalysed by succinyl-diaminopimelate desuccinylase: dapE (FFU37_05770).
Step 8: LL-2,6-Diaminoheptanedioate <=> meso-2,6-Diaminoheptanedioate (R02735, EC 5.1.1.7). Catalysed by diaminopimelate epimerase: dapF (FFU37_14895).
Step 9: meso-2,6-Diaminoheptanedioate <=> L-Lysine. meso-2,6-Diaminoheptanedioate <=> L-Lysine + CO2 (R00451, EC 4.1.1.20). Catalysed by diaminopimelate decarboxylase: lysA (FFU37_14890), FFU37_16345.

[Methionine biosynthesis, aspartate => homoserine => methionine (module M00017, complete in this genome)]
Step 1: L-Aspartate <=> 4-Phospho-L-aspartate. Reaction R00480 (lysC, FFU37_12570, thrA, FFU37_00540), as in step 1 of module M00016.
Step 2: 4-Phospho-L-aspartate <=> L-Aspartate 4-semialdehyde. Reaction R02291 (FFU37_03645, asd), as in step 2 of module M00016.
Step 3: L-Aspartate 4-semialdehyde <=> L-Homoserine. L-Homoserine + NAD+ <=> L-Aspartate 4-semialdehyde + NADH + H+ (R01773, EC 1.1.1.3). Catalysed by bifunctional aspartokinase / homoserine dehydrogenase 1: thrA; bifunctional aspartokinase / homoserine dehydrogenase 2: FFU37_00540. Alternatively: L-Homoserine + NADP+ <=> L-Aspartate 4-semialdehyde + NADPH + H+ (R01775, EC 1.1.1.3). Catalysed by bifunctional aspartokinase / homoserine dehydrogenase 1: thrA; bifunctional aspartokinase / homoserine dehydrogenase 2: FFU37_00540.
Step 4: L-Homoserine <=> O-Succinyl-L-homoserine. Succinyl-CoA + L-Homoserine <=> CoA + O-Succinyl-L-homoserine (R01777, EC 2.3.1.46). Catalysed by homoserine O-acetyltransferase/O-succinyltransferase: FFU37_15880; homoserine O-succinyltransferase/O-acetyltransferase: metA (FFU37_11070).
Step 5: O-Succinyl-L-homoserine <=> L-Cystathionine. O-Succinyl-L-homoserine + L-Cysteine <=> L-Cystathionine + Succinate (R03260, EC 2.5.1.48). Catalysed by cystathionine gamma-synthase: metB (FFU37_00535).
Step 6: From the product of step 3: L-Homoserine <=> O-Phospho-L-homoserine. ATP + L-Homoserine <=> ADP + O-Phospho-L-homoserine (R01771, EC 2.7.1.39). Catalysed by homoserine kinase: thrB (FFU37_11925).
Step 7: O-Phospho-L-homoserine <=> L-Cystathionine. Reaction R13363. No gene is listed for this step.
Step 8: L-Cystathionine <=> L-Homocysteine. L-Cystathionine + H2O <=> L-Homocysteine + Ammonia + Pyruvate (R01286, EC 4.4.1.13). Catalysed by cysteine-S-conjugate beta-lyase: FFU37_04475.
Step 9: L-Homocysteine <=> L-Methionine. 5-Methyltetrahydrofolate + L-Homocysteine <=> Tetrahydrofolate + L-Methionine (R00946, EC 2.1.1.13). Catalysed by 5-methyltetrahydrofolate--homocysteine methyltransferase: metH (FFU37_11060), FFU37_11065. Alternatively: 5-Methyltetrahydropteroyltri-L-glutamate + L-Homocysteine <=> Tetrahydropteroyltri-L-glutamate + L-Methionine (R04405, EC 2.1.1.14). Catalysed by 5-methyltetrahydropteroyltriglutamate--homocysteine methyltransferase: FFU37_06570.

[Riboflavin biosynthesis, plants and bacteria, GTP => riboflavin/FMN/FAD (module M00125, complete in this genome)]
Step 1: GTP <=> 2,5-Diamino-6-(5-phospho-D-ribosylamino)pyrimidin-4(3H)-one. GTP + 4 H2O <=> Formate + 2,5-Diamino-6-(5-phospho-D-ribosylamino)pyrimidin-4(3H)-one + 2 Orthophosphate (R00425, EC 3.5.4.25). Catalysed by GTP cyclohydrolase II: FFU37_12590; 3,4-dihydroxy 2-butanone 4-phosphate synthase / GTP cyclohydrolase II: FFU37_11895.
Step 2: 2,5-Diamino-6-(5-phospho-D-ribosylamino)pyrimidin-4(3H)-one <=> 5-Amino-6-(5'-phosphoribosylamino)uracil. 2,5-Diamino-6-(5-phospho-D-ribosylamino)pyrimidin-4(3H)-one + H2O <=> 5-Amino-6-(5'-phosphoribosylamino)uracil + Ammonia (R03459, EC 3.5.4.26). Catalysed by diaminohydroxyphosphoribosylaminopyrimidine deaminase / 5-amino-6-(5-phosphoribosylamino)uracil reductase: ribD (FFU37_11905).
Step 3: 5-Amino-6-(5'-phosphoribosylamino)uracil <=> 5-Amino-6-(5'-phospho-D-ribitylamino)uracil. 5-Amino-6-(5'-phospho-D-ribitylamino)uracil + NADP+ <=> 5-Amino-6-(5'-phosphoribosylamino)uracil + NADPH + H+ (R03458, EC 1.1.1.193). Catalysed by diaminohydroxyphosphoribosylaminopyrimidine deaminase / 5-amino-6-(5-phosphoribosylamino)uracil reductase: ribD.
Step 4: 5-Amino-6-(5'-phospho-D-ribitylamino)uracil <=> 5-Amino-6-(1-D-ribitylamino)uracil. 5-Amino-6-(5'-phospho-D-ribitylamino)uracil + H2O <=> 5-Amino-6-(1-D-ribitylamino)uracil + Orthophosphate (R07280, EC 3.1.3.104). Catalysed by FMN hydrolase / 5-amino-6-(5-phospho-D-ribitylamino)uracil phosphatase: FFU37_14910.
Step 5: New starting compound: D-Ribulose 5-phosphate <=> L-3,4-Dihydroxybutan-2-one 4-phosphate. D-Ribulose 5-phosphate <=> L-3,4-Dihydroxybutan-2-one 4-phosphate + Formate (R07281, EC 4.1.99.12). Catalysed by 3,4-dihydroxy 2-butanone 4-phosphate synthase: ribB (FFU37_08750); 3,4-dihydroxy 2-butanone 4-phosphate synthase / GTP cyclohydrolase II: FFU37_11895.
Step 6: 5-Amino-6-(1-D-ribitylamino)uracil + L-3,4-Dihydroxybutan-2-one 4-phosphate <=> 6,7-Dimethyl-8-(D-ribityl)lumazine. 5-Amino-6-(1-D-ribitylamino)uracil + L-3,4-Dihydroxybutan-2-one 4-phosphate <=> 6,7-Dimethyl-8-(D-ribityl)lumazine + 2 H2O + Orthophosphate (R04457, EC 2.5.1.78). Catalysed by 6,7-dimethyl-8-ribityllumazine synthase: ribE (FFU37_11890).
Step 7: 6,7-Dimethyl-8-(D-ribityl)lumazine <=> Riboflavin. 2 6,7-Dimethyl-8-(D-ribityl)lumazine <=> Riboflavin + 5-Amino-6-(1-D-ribitylamino)uracil (R00066, EC 2.5.1.9). Catalysed by riboflavin synthase: FFU37_07740, FFU37_11900.
Step 8: Riboflavin <=> FMN. ATP + Riboflavin <=> ADP + FMN (R00549, EC 2.7.1.26). Catalysed by riboflavin kinase / FMN adenylyltransferase: ribF (FFU37_10640).
Step 9: FMN <=> FAD. ATP + FMN <=> Diphosphate + FAD (R00161, EC 2.7.7.2). Catalysed by riboflavin kinase / FMN adenylyltransferase: ribF.

[Leucine degradation, leucine => acetoacetate + acetyl-CoA (module M00036, complete in this genome)]
Step 1: L-Leucine <=> 4-Methyl-2-oxopentanoate. L-Leucine + 2-Oxoglutarate <=> 4-Methyl-2-oxopentanoate + L-Glutamate (R01090, EC 2.6.1.42). Catalysed by branched-chain amino acid aminotransferase: FFU37_08260.
Step 2: 4-Methyl-2-oxopentanoate + Enzyme N6-(lipoyl)lysine => [Dihydrolipoyllysine-residue (2-methylpropanoyl)transferase] S-(3-methylbutanoyl)dihydrolipoyllysine. 4-Methyl-2-oxopentanoate + Thiamin diphosphate <=> 3-Methyl-1-hydroxybutyl-ThPP + CO2 (R07601, EC 1.2.4.4). Catalysed by 2-oxoisovalerate dehydrogenase E1 component subunit alpha: FFU37_07175; 2-oxoisovalerate dehydrogenase E1 component subunit beta: FFU37_07170. Then: 3-Methyl-1-hydroxybutyl-ThPP + Enzyme N6-(lipoyl)lysine <=> [Dihydrolipoyllysine-residue (2-methylpropanoyl)transferase] S-(3-methylbutanoyl)dihydrolipoyllysine + Thiamin diphosphate (R07602, EC 1.2.4.4). Catalysed by 2-oxoisovalerate dehydrogenase E1 component subunit alpha: FFU37_07175; 2-oxoisovalerate dehydrogenase E1 component subunit beta: FFU37_07170.
Step 3: [Dihydrolipoyllysine-residue (2-methylpropanoyl)transferase] S-(3-methylbutanoyl)dihydrolipoyllysine <=> 3-Methylbutanoyl-CoA + Enzyme N6-(dihydrolipoyl)lysine. 3-Methylbutanoyl-CoA + Enzyme N6-(dihydrolipoyl)lysine <=> CoA + [Dihydrolipoyllysine-residue (2-methylpropanoyl)transferase] S-(3-methylbutanoyl)dihydrolipoyllysine (R04097, EC 2.3.1.168). Catalysed by 2-oxoisovalerate dehydrogenase E2 component (dihydrolipoyl transacylase): FFU37_07165.
Step 4: Enzyme N6-(dihydrolipoyl)lysine <=> Enzyme N6-(lipoyl)lysine. Reaction R07618 (FFU37_03005, lpdA), as in step 6 of module M00009.
Step 5: From the product of step 3: 3-Methylbutanoyl-CoA <=> 3-Methylcrotonyl-CoA. 3-Methylbutanoyl-CoA + FAD <=> 3-Methylcrotonyl-CoA + FADH2 (R04095, EC 1.3.8.4). Catalysed by isovaleryl-CoA dehydrogenase: FFU37_06465.
Step 6: 3-Methylcrotonyl-CoA <=> 3-Methylglutaconyl-CoA. ATP + 3-Methylcrotonyl-CoA + HCO3- <=> ADP + Orthophosphate + 3-Methylglutaconyl-CoA (R04138, EC 6.4.1.4). Catalysed by 3-methylcrotonyl-CoA carboxylase alpha subunit: FFU37_06450; 3-methylcrotonyl-CoA carboxylase beta subunit: FFU37_06460.
Step 7: 3-Methylglutaconyl-CoA <=> (S)-3-Hydroxy-3-methylglutaryl-CoA. (S)-3-Hydroxy-3-methylglutaryl-CoA <=> 3-Methylglutaconyl-CoA + H2O (R02085, EC 4.2.1.18). Catalysed by methylglutaconyl-CoA hydratase: FFU37_06455.
Step 8: (S)-3-Hydroxy-3-methylglutaryl-CoA <=> Acetoacetate. (S)-3-Hydroxy-3-methylglutaryl-CoA <=> Acetyl-CoA + Acetoacetate (R01360, EC 4.1.3.4). Catalysed by hydroxymethylglutaryl-CoA lyase: FFU37_06445.

[Ubiquinone biosynthesis, prokaryotes, chorismate (+ polyprenyl-PP) => ubiquinol (module M00117, complete in this genome)]
Step 1: Chorismate <=> 4-Hydroxybenzoate. 4-Hydroxybenzoate + Pyruvate <=> Chorismate (R01302, EC 4.1.3.40). Catalysed by chorismate lyase: FFU37_11685.
Step 2: 4-Hydroxybenzoate + all-trans-Polyprenyl diphosphate <=> 4-Hydroxy-3-polyprenylbenzoate. all-trans-Polyprenyl diphosphate + 4-Hydroxybenzoate <=> 4-Hydroxy-3-polyprenylbenzoate + Diphosphate (R05000, EC 2.5.1.39). Catalysed by 4-hydroxybenzoate polyprenyltransferase: FFU37_11680.
Step 3: 4-Hydroxy-3-polyprenylbenzoate <=> 2-Polyprenylphenol. 2-Polyprenylphenol + CO2 <=> 4-Hydroxy-3-polyprenylbenzoate (R04985, EC 4.1.1.98). Catalysed by 4-hydroxy-3-polyprenylbenzoate decarboxylase: ubiD (FFU37_14825); flavin prenyltransferase: FFU37_11615.
Step 4: 2-Polyprenylphenol <=> 2-Polyprenyl-6-hydroxyphenol. 2-Polyprenylphenol + NADPH + H+ + Oxygen <=> 2-Polyprenyl-6-hydroxyphenol + NADP+ + H2O (R08768, EC 1.14.13.240). Catalysed by 2-polyprenylphenol 6-hydroxylase: FFU37_12385.
Step 5: 2-Polyprenyl-6-hydroxyphenol <=> 2-Polyprenyl-6-methoxyphenol. 2-Polyprenyl-6-hydroxyphenol + S-Adenosyl-L-methionine <=> 2-Polyprenyl-6-methoxyphenol + S-Adenosyl-L-homocysteine (R08769, EC 2.1.1.222). Catalysed by 2-polyprenyl-6-hydroxyphenyl methylase / 3-demethylubiquinone-9 3-methyltransferase: ubiG (FFU37_06295).
Step 6: 2-Polyprenyl-6-methoxyphenol <=> 2-Methoxy-6-all-trans-polyprenyl-1,4-benzoquinol. 2-Polyprenyl-6-methoxyphenol + Oxygen <=> 2-Methoxy-6-all-trans-polyprenyl-1,4-benzoquinol + H2O (R12658, EC 1.14.13.-). Catalysed by 2-octaprenyl-6-methoxyphenol hydroxylase: ubiH (FFU37_12390).
Step 7: 2-Methoxy-6-all-trans-polyprenyl-1,4-benzoquinol <=> 5-Methoxy-2-methyl-3-(all-trans-polyprenyl)benzene-1,4-diol. S-Adenosyl-L-methionine + 2-Methoxy-6-all-trans-polyprenyl-1,4-benzoquinol <=> S-Adenosyl-L-homocysteine + 5-Methoxy-2-methyl-3-(all-trans-polyprenyl)benzene-1,4-diol (R09737, EC 2.1.1.201). Catalysed by demethylmenaquinone methyltransferase / 2-methoxy-6-polyprenyl-1,4-benzoquinol methylase: ubiE (FFU37_15980).
Step 8: 5-Methoxy-2-methyl-3-(all-trans-polyprenyl)benzene-1,4-diol <=> 3-Demethylubiquinol. 5-Methoxy-2-methyl-3-(all-trans-polyprenyl)benzene-1,4-diol + Reduced acceptor + Oxygen <=> 3-Demethylubiquinol + Acceptor + H2O (R12067, EC 1.14.99.60). Catalysed by 3-demethoxyubiquinol 3-hydroxylase: FFU37_09860.
Step 9: 3-Demethylubiquinol <=> Ubiquinol. S-Adenosyl-L-methionine + 3-Demethylubiquinol <=> S-Adenosyl-L-homocysteine + Ubiquinol (R12657, EC 2.1.1.64). Catalysed by 2-polyprenyl-6-hydroxyphenyl methylase / 3-demethylubiquinone-9 3-methyltransferase: ubiG.

[Deoxyribonucleotide biosynthesis, ADP/GDP/CDP/UDP => dATP/dGTP/dCTP/dUTP (module M00053, complete in this genome)]
Step 1: ADP <=> dADP. dADP + Thioredoxin disulfide + H2O <=> Thioredoxin + ADP (R02017, EC 1.17.4.1). Catalysed by ribonucleoside-diphosphate reductase alpha chain: nrdA (FFU37_06285); ribonucleoside-diphosphate reductase beta chain: nrdB (FFU37_06280).
Step 2: dADP <=> dATP. ATP + dADP <=> ADP + dATP (R01137, EC 2.7.4.6). Catalysed by nucleoside-diphosphate kinase: FFU37_18210.
Step 3: New starting compound: GDP <=> dGDP. dGDP + Thioredoxin disulfide + H2O <=> GDP + Thioredoxin (R02019, EC 1.17.4.1). Catalysed by ribonucleoside-diphosphate reductase alpha chain: nrdA; ribonucleoside-diphosphate reductase beta chain: nrdB.
Step 4: dGDP <=> dGTP. ATP + dGDP <=> ADP + dGTP (R01857, EC 2.7.4.6). Catalysed by nucleoside-diphosphate kinase: FFU37_18210.
Step 5: New starting compound: CDP <=> dCDP. dCDP + Thioredoxin disulfide + H2O <=> Thioredoxin + CDP (R02024, EC 1.17.4.1). Catalysed by ribonucleoside-diphosphate reductase alpha chain: nrdA; ribonucleoside-diphosphate reductase beta chain: nrdB.
Step 6: dCDP <=> dCTP. ATP + dCDP <=> ADP + dCTP (R02326, EC 2.7.4.6). Catalysed by nucleoside-diphosphate kinase: FFU37_18210.
Step 7: New starting compound: UDP <=> dUDP. dUDP + Thioredoxin disulfide + H2O <=> Thioredoxin + UDP (R02018, EC 1.17.4.1). Catalysed by ribonucleoside-diphosphate reductase alpha chain: nrdA; ribonucleoside-diphosphate reductase beta chain: nrdB.
Step 8: dUDP <=> dUTP. ATP + dUDP <=> ADP + dUTP (R02331, EC 2.7.4.6). Catalysed by nucleoside-diphosphate kinase: FFU37_18210.

[Gluconeogenesis, oxaloacetate => fructose-6P (module M00003, complete in this genome)]
Step 1: Oxaloacetate <=> Phosphoenolpyruvate. ATP + Oxaloacetate <=> ADP + Phosphoenolpyruvate + CO2 (R00341, EC 4.1.1.49). Catalysed by phosphoenolpyruvate carboxykinase (ATP): FFU37_00080.
Step 2: Phosphoenolpyruvate <=> 2-Phospho-D-glycerate. 2-Phospho-D-glycerate <=> Phosphoenolpyruvate + H2O (R00658, EC 4.2.1.11). Catalysed by enolase 1/2/3: FFU37_02875.
Step 3: 2-Phospho-D-glycerate <=> 3-Phospho-D-glycerate (R01518, EC 5.4.2.12). Catalysed by 2,3-bisphosphoglycerate-independent phosphoglycerate mutase: gpmM (FFU37_13500).
Step 4: 3-Phospho-D-glycerate <=> 3-Phospho-D-glyceroyl phosphate. ATP + 3-Phospho-D-glycerate <=> ADP + 3-Phospho-D-glyceroyl phosphate (R01512, EC 2.7.2.3). Catalysed by phosphoglycerate kinase: FFU37_12030.
Step 5: 3-Phospho-D-glyceroyl phosphate <=> D-Glyceraldehyde 3-phosphate. D-Glyceraldehyde 3-phosphate + Orthophosphate + NAD+ <=> 3-Phospho-D-glyceroyl phosphate + NADH + H+ (R01061, EC 1.2.1.12). Catalysed by glyceraldehyde 3-phosphate dehydrogenase (phosphorylating): FFU37_04635, gap (FFU37_05945).
Step 6: D-Glyceraldehyde 3-phosphate <=> Glycerone phosphate (R01015, EC 5.3.1.1). Catalysed by triosephosphate isomerase (TIM): FFU37_03600.
Step 7: Glycerone phosphate + D-Glyceraldehyde 3-phosphate <=> D-Fructose 1,6-bisphosphate. D-Fructose 1,6-bisphosphate <=> Glycerone phosphate + D-Glyceraldehyde 3-phosphate (R01068, EC 4.1.2.13). Catalysed by fructose-bisphosphate aldolase, class II: fbaA (FFU37_09470), FFU37_12025.
Step 8: D-Fructose 1,6-bisphosphate <=> D-Fructose 6-phosphate. D-Fructose 1,6-bisphosphate + H2O <=> D-Fructose 6-phosphate + Orthophosphate (R00762, EC 3.1.3.11). Catalysed by fructose-1,6-bisphosphatase I: FFU37_09465, FFU37_13110.

[Siroheme biosynthesis, glutamyl-tRNA => siroheme (module M00846, complete in this genome)]
Step 1: L-Glutamyl-tRNA(Glu) <=> (S)-4-Amino-5-oxopentanoate. Reaction R04109 (hemA), as in step 2 of module M00121.
Step 2: (S)-4-Amino-5-oxopentanoate <=> 5-Aminolevulinate. Reaction R02272 (hemL), as in step 3 of module M00121.
Step 3: 5-Aminolevulinate <=> Porphobilinogen. Reaction R00036 (hemB), as in step 4 of module M00121.
Step 4: Porphobilinogen <=> Hydroxymethylbilane. Reaction R00084 (hemC), as in step 5 of module M00121.
Step 5: Hydroxymethylbilane <=> Uroporphyrinogen III. Reaction R03165 (FFU37_14860), as in step 6 of module M00121.
Step 6: Uroporphyrinogen III <=> Precorrin 2. 2 S-Adenosyl-L-methionine + Uroporphyrinogen III <=> 2 S-Adenosyl-L-homocysteine + Precorrin 2 (R03194, EC 2.1.1.107). Catalysed by uroporphyrin-III C-methyltransferase / precorrin-2 dehydrogenase / sirohydrochlorin ferrochelatase: cobA (FFU37_16735); uroporphyrin-III C-methyltransferase: cobA (FFU37_08020); uroporphyrinogen III methyltransferase / synthase: FFU37_14860.
Step 7: Precorrin 2 <=> Sirohydrochlorin. Precorrin 2 + NAD+ <=> Sirohydrochlorin + NADH + H+ (R03947, EC 1.3.1.76). Catalysed by uroporphyrin-III C-methyltransferase / precorrin-2 dehydrogenase / sirohydrochlorin ferrochelatase: cobA.
Step 8: Sirohydrochlorin <=> Siroheme. Siroheme + 2 H+ <=> Fe2+ + Sirohydrochlorin (R02864, EC 4.99.1.4). Catalysed by uroporphyrin-III C-methyltransferase / precorrin-2 dehydrogenase / sirohydrochlorin ferrochelatase: cobA.

[Methylcitrate cycle (module M00982, complete in this genome)]
Step 1: Oxaloacetate + Propanoyl-CoA <=> 2-Methylcitrate. 2-Methylcitrate + CoA <=> Propanoyl-CoA + Oxaloacetate + H2O (R00931, EC 2.3.3.5). Catalysed by 2-methylcitrate synthase: prpC.
